One subsystem of output_pathwaytools_UTI89 (PaulineGHG/aucomana), a genome-scale metabolic model of an organism or community that the file does not name: 9 reactions and 14 genes.

reaction | equation | compartment | EC | gene rule | PMID
enolase | 2-phospho-D-glycerate <-> H2O + phosphoenolpyruvate | cytosol | - | UTI89_C3148 | -
pyruvate kinase II | H+ + phosphoenolpyruvate + ADP -> pyruvate + ATP | cytosol | - | (UTI89_C2058) or (UTI89_C1868) | -
phosphoglycerate mutase 1 | 2-phospho-D-glycerate <-> 3-phospho-D-glycerate | cytosol | - | (UTI89_C0752) or (UTI89_C4157) | -
transketolase II | D-sedoheptulose 7-phosphate + D-glyceraldehyde 3-phosphate <-> D-ribose 5-phosphate + D-xylulose 5-phosphate | cytosol | - | (UTI89_C4400) or (UTI89_C3323) or (UTI89_C2789) | -
ribose-5-phosphate isomerase, constitutive | D-ribose 5-phosphate <-> D-ribulose 5-phosphate | cytosol | - | (UTI89_C4685) or (UTI89_C3300) | -
putative phosphoribulokinase | D-ribulose 5-phosphate + ATP <-> H+ + D-ribulose-1,5-bisphosphate + ADP | cytosol | - | UTI89_C3858 | -
D-ribulose-5-phosphate 3-epimerase | D-ribulose 5-phosphate <-> D-xylulose 5-phosphate | cytosol | - | UTI89_C3884 | -
transketolase II | D-erythrose 4-phosphate + D-xylulose 5-phosphate <-> β-D-fructofuranose 6-phosphate + D-glyceraldehyde 3-phosphate | cytosol | - | (UTI89_C4400) or (UTI89_C3323) or (UTI89_C2789) | -
transaldolase B | D-sedoheptulose 7-phosphate + D-glyceraldehyde 3-phosphate <-> β-D-fructofuranose 6-phosphate + D-erythrose 4-phosphate | cytosol | - | (UTI89_C0009) or (UTI89_C2788) | -

Genes: UTI89_C4400, UTI89_C3323, UTI89_C2789, UTI89_C3148, UTI89_C0752, UTI89_C4157, UTI89_C2058, UTI89_C1868, UTI89_C3858, UTI89_C4685, UTI89_C3300, UTI89_C3884, UTI89_C0009, UTI89_C2788

Subsystem: Rubisco shunt